AGORA2 Mycobacterium avium subsp paratuberculosis K 10: Nitrogen metabolism
Organism: Mycobacterium avium subsp paratuberculosis K 10
6 reactions and 4 genes.
Reactions are grouped by the subsystem they have in other AGORA2 strains.

1. carbamate hydro-lyase, EC 4.2.1.104
   Cyanate + H2O -> Carbamate  (cytoplasm)
   Genes: MAP_RS21020 or WP_003873583.1
   MetaNetX MNXR17227

2. carbamate hydro-lyase, EC 4.2.1.104
   Carbamate + 2 H+ <-> CO2 + Ammonium  (cytoplasm)
   Genes: MAP_RS21020 or WP_003873583.1
   MetaNetX MNXR81877

3. Cyanate C-N-lyase
   Cyanate + H+ + Bicarbonate <-> Carbamate + CO2  (cytoplasm)
   Genes: WP_003873583.1 or MAP_RS21020

4. Nitric oxide reductase (Menaquinol)
   Menaquinol 8 [cytoplasm] + 2 Nitric oxide [extracellular] -> H2O [extracellular] + Menaquinone 8 [cytoplasm] + Nitrous oxide [extracellular]
   Genes: 262316.17.3376.peg

5. nitrate reductase NADH, EC 1.7.1.1
   H+ + NADH + Nitrate -> H2O + NAD+ + Nitrite  (cytoplasm)
   Genes: 262316.17.2233_34.peg

6. nitrate reductase NADPH, EC 1.7.1.3
   H+ + NADPH + Nitrate -> H2O + NADP+ + Nitrite  (cytoplasm)
   Genes: 262316.17.2233_34.peg
   MetaNetX MNXR6576

Genes: MAP_RS21020, WP_003873583.1, 262316.17.3376.peg, 262316.17.2233_34.peg